Fischerella-sp-NIES-3754 (paromita98/RECONSTRUCTION-OF-GENOME-SCALE-METABOLIC-MODEL): wax esters biosynthesis II
Organism: an organism or community that the file does not name
33 reactions.

reaction | equation | compartment | EC | gene rule | PMID
rxn00873_c0: Butanoate:CoA ligase (AMP-forming) | ATP + CoA + Butyrate -> PPi + H+ + AMP + Butyryl-CoA | cytosol | 6.2.1.3 | - | -
rxn00947_c0: Palmitate:CoA ligase (AMP-forming) | ATP + CoA + Palmitate -> PPi + H+ + AMP + Palmitoyl-CoA | cytosol | 6.2.1.3 | - | -
rxn05247_c0: FACOAL140(ISO) | ATP + CoA + fa1 -> PPi + AMP + fa1coa | cytosol | 6.2.1.3 | - | -
rxn05248_c0: FACOAL150(anteiso) | ATP + CoA + fa4 -> PPi + AMP + fa4coa | cytosol | 6.2.1.3 | - | -
rxn05249_c0: FACOAL150(ISO) | ATP + CoA + fa3 -> PPi + AMP + fa3coa | cytosol | 6.2.1.3 | - | -
rxn05250_c0: FACOAL160(ISO) | ATP + CoA + fa6 -> PPi + AMP + fa6coa | cytosol | 6.2.1.3 | - | -
rxn05251_c0: FACOAL170(anteiso) | ATP + CoA + fa12 -> PPi + AMP + fa12coa | cytosol | 6.2.1.3 | - | -
rxn05252_c0: FACOAL170(ISO) | ATP + CoA + fa11 -> PPi + AMP + fa11coa | cytosol | 6.2.1.3 | - | -
rxn05736_c0: acyl-coenzyme A ligase | ATP + CoA + Myristic acid -> PPi + H+ + AMP + Myristoyl-CoA | cytosol | 6.2.1.3 | - | -
rxn08448_c0: fatty-acid-CoA ligase (decanoate transport via vectoral Co-A coupling) | ATP [cytosol] + CoA [cytosol] + H+ [extracellular space] + Decanoate [extracellular space] -> PPi [cytosol] + 2 H+ [cytosol] + AMP [cytosol] + Decanoyl-CoA [cytosol] | several | 6.2.1.3 | - | -
rxn08449_c0: fatty-acid-CoA ligase (dodecanoate transport via vectoral Co-A coupling) | ATP [cytosol] + CoA [cytosol] + H+ [extracellular space] + ddca [extracellular space] -> PPi [cytosol] + 2 H+ [cytosol] + AMP [cytosol] + Lauroyl-CoA [cytosol] | several | 6.2.1.3 | - | -
rxn08450_c0: fatty-acid-CoA ligase (tetradecanoate transport via vectoral Co-A coupling) | ATP [cytosol] + CoA [cytosol] + H+ [extracellular space] + Myristic acid [extracellular space] -> PPi [cytosol] + 2 H+ [cytosol] + AMP [cytosol] + Myristoyl-CoA [cytosol] | several | 6.2.1.3 | - | -
rxn08451_c0: fatty-acid-CoA ligase (tetradecenoate transport via vectoral Co-A coupling) | ATP [cytosol] + CoA [cytosol] + H+ [extracellular space] + tetradecenoate [extracellular space] -> PPi [cytosol] + H+ [cytosol] + AMP [cytosol] + Tetradecenoyl-CoA [cytosol] | several | 6.2.1.3 | - | -
rxn08452_c0: fatty-acid-CoA ligase (hexadecanoate transport via vectoral Co-A coupling) | ATP [cytosol] + CoA [cytosol] + H+ [extracellular space] + Palmitate [extracellular space] -> PPi [cytosol] + 2 H+ [cytosol] + AMP [cytosol] + Palmitoyl-CoA [cytosol] | several | 6.2.1.3 | - | -
rxn08453_c0: fatty-acid-CoA ligase (hexadecenoate transport via vectoral Co-A coupling) | ATP [cytosol] + CoA [cytosol] + H+ [extracellular space] + hexadecenoate [extracellular space] -> PPi [cytosol] + H+ [cytosol] + AMP [cytosol] + Hexadecenoyl-CoA [cytosol] | several | 6.2.1.3 | - | -
rxn08454_c0: fatty-acid-CoA ligase (octadecanoate transport via vectoral Co-A coupling) | ATP [cytosol] + CoA [cytosol] + H+ [extracellular space] + ocdca [extracellular space] -> PPi [cytosol] + 2 H+ [cytosol] + AMP [cytosol] + strcoa [cytosol] | several | 6.2.1.3 | - | -
rxn08455_c0: fatty-acid-CoA ligase (octadecenoate transport via vectoral Co-A coupling) | ATP [cytosol] + CoA [cytosol] + H+ [extracellular space] + octadecenoate [extracellular space] -> PPi [cytosol] + H+ [cytosol] + AMP [cytosol] + Octadecenoyl-CoA [cytosol] | several | 6.2.1.3 | - | -
rxn08456_c0: fatty-acid-CoA ligase (hexanoate transport via vectoral Co-A coupling) | ATP [cytosol] + CoA [cytosol] + H+ [extracellular space] + Hexanoate [extracellular space] -> PPi [cytosol] + 2 H+ [cytosol] + AMP [cytosol] + Hexanoyl-CoA [cytosol] | several | 6.2.1.3 | - | -
rxn08457_c0: fatty-acid-CoA ligase (octanoate transport via vectoral Co-A coupling) | ATP [cytosol] + CoA [cytosol] + H+ [extracellular space] + octanoate [extracellular space] -> PPi [cytosol] + 2 H+ [cytosol] + AMP [cytosol] + Octanoyl-CoA [cytosol] | several | 6.2.1.3 | - | -
rxn09444_c0: octanoyl-CoA ligase | ATP + CoA + octanoate -> PPi + H+ + AMP + Octanoyl-CoA | cytosol | 6.2.1.3 | - | -
rxn09447_c0: fatty-acid--CoA ligase (octadecynoate) | ATP + CoA + octadecynoate -> PPi + AMP + Octadecynoyl-CoA | cytosol | 6.2.1.3 | - | -
rxn09449_c0: acyl-coenzyme A ligase | ATP + CoA + ocdca -> PPi + H+ + AMP + strcoa | cytosol | 6.2.1.3 | - | -
rxn09452_c0: acyl-coenzyme A ligase | ATP + CoA + ddca -> PPi + H+ + AMP + Lauroyl-CoA | cytosol | 6.2.1.3 | - | -
rxn09453_c0: fatty-acid--CoA ligase (decanoate), peroxisomal | ATP + CoA + Decanoate -> PPi + H+ + AMP + Decanoyl-CoA | cytosol | 6.2.1.3 | - | -
rxn10019_c0: fatty-acid--CoA ligase (Iso-C16:1) | ATP + CoA + Fatty acid (Iso-C16:1) <-> PPi + H+ + AMP + Iso-C16:1 CoA | cytosol | 6.2.1.3 | - | -
rxn10020_c0: fatty-acid--CoA ligase (anteiso-C17:1) | ATP + CoA + Fatty acid (Anteiso-C17:1) <-> PPi + H+ + AMP + Anteiso-C17:1 CoA | cytosol | 6.2.1.3 | - | -
rxn10021_c0: fatty-acid--CoA ligase (Iso-C17:1) | ATP + CoA + Fatty acid (Iso-C17:1) <-> PPi + H+ + AMP + Iso-C17:1 CoA | cytosol | 6.2.1.3 | - | -
rxn10404_c0: fatty-acid--CoA ligase (Iso-C14:0) | ATP + CoA + fa1 -> PPi + AMP + Iso-C14:0 CoA | cytosol | 6.2.1.3 | - | -
rxn10405_c0: fatty-acid--CoA ligase (anteiso-C15:0) | ATP + CoA + fa4 -> PPi + AMP + Anteiso-C15:0 CoA | cytosol | 6.2.1.3 | - | -
rxn10406_c0: fatty-acid--CoA ligase (Iso-C15:0) | ATP + CoA + fa3 -> PPi + AMP + Iso-C15:0 CoA | cytosol | 6.2.1.3 | - | -
rxn10407_c0: fatty-acid--CoA ligase (Iso-C16:0) | ATP + CoA + fa6 -> PPi + AMP + Iso-C16:0 CoA | cytosol | 6.2.1.3 | - | -
rxn10409_c0: fatty-acid--CoA ligase (Iso-C17:0) | ATP + CoA + fa11 -> PPi + AMP + Iso-C17:0 CoA | cytosol | 6.2.1.3 | - | -
rxn12282_c0: acyl coa transferase (c18:1(c9)) | ATP + CoA + Oleate -> PPi + H+ + AMP + cis-octadec-9-enoyl-coa | cytosol | 6.2.1.3 | - | -